One subsystem of AGORA2 Helicobacter pylori R038b, a genome-scale metabolic model of Helicobacter pylori R038b, version 2.01: 15 reactions and 15 genes.
Reactions are grouped by the subsystem they have in other AGORA2 strains.

- Citrate <-> cis-Aconitate + H2O in the cytoplasm. aconitase (half-reaction A, Citrate hydro-lyase) (EC 4.2.1.3), encoded by OUM_RS06950.
- cis-Aconitate + H2O <-> Isocitrate in the cytoplasm. aconitase (half-reaction B, Isocitrate hydro-lyase) (EC 4.2.1.3), encoded by OUM_RS06950.
- Isocitrate + NADP+ -> 2-Oxoglutarate + CO2 + NADPH in the cytoplasm. Isocitrate Dehydrogenase (NADP) (EC 1.1.1.42), encoded by 1145115.3.99_7.peg.
- CO2 + Reduced ferredoxin + Succinyl-CoA <-> 2-Oxoglutarate + CoA + Oxidized ferredoxin + H+ in the cytoplasm. 2-oxoglutarate synthase (rev) (EC 1.2.7.3), encoded by 1145115.3.719_14.peg or 1145115.3.721_17.peg.
- Citrate + CoA + H+ <-> Acetyl-CoA + H2O + Oxaloacetate in the cytoplasm. Oxaloacetate synthase, reversible (EC 2.3.3.1, 2.3.3.3, 4.1.3.7), encoded by 1145115.3.98.peg.
- FAD + L-malate <-> FADH2 + Oxaloacetate in the cytoplasm. (S)-Malate:FAD oxidoreductase (EC 1.1.5.4), encoded by OUM_RS03325 or WP_000061466.1.
- ITP(3-) + Oxaloacetate -> CO2 + IDP(3-) + Phosphoenolpyruvate in the cytoplasm. ITP oxaloacetate carboxy lyase adding ITP phosphoenolpyruvate forming, irreversible, encoded by OUM_RS07260.
- FADH2 + Ubiquinone-8 <-> FAD + Ubiquinol-8 in the cytoplasm. succinate dehyrdogenase (EC 1.3.99.1), encoded by OUM_RS03820 and OUM_RS03825.
- Fumarate + Menaquinol 8 -> Menaquinone 8 + Succinate in the cytoplasm. fumarate reductase (EC 1.3.99.1), encoded by 1145115.3.267_22.peg or 1145115.3.268_25.peg.
- L-malate + Menaquinone 8 -> Menaquinol 8 + Oxaloacetate in the cytoplasm. Malate dehydrogenase (menaquinone 8 as acceptor) (EC 1.1.5.4), encoded by 1145115.3.157_40.peg.
- FAD + Succinate <-> FADH2 + Fumarate in the cytoplasm. succinate dehydrogenase (EC 1.3.5.2), encoded by (OUM_RS03825 and OUM_RS03820 and unknown gene) or WP_000706032.1.
- 2-Demethylmenaquinol 8 + Fumarate -> 2-Demethylmenaquinone 8 + Succinate in the cytoplasm. fumarate reductase (EC 1.3.99.1), encoded by 1145115.3.267_22.peg or 1145115.3.268_25.peg.
- Fumarate + Ubiquinol-8 -> Ubiquinone-8 + Succinate in the cytoplasm. fumarate reductase (EC 1.3.99.1), no gene assigned.
- Fumarate + H2O <-> L-malate in the cytoplasm. Fumarase (EC 4.2.1.2), encoded by 1145115.3.1403_36.peg.
- L-malate + Ubiquinone-8 -> Oxaloacetate + Ubiquinol-8 in the cytoplasm. Malate dehydrogenase (ubiquinone 8 as acceptor) (EC 1.1.5.4), encoded by 1145115.3.157_40.peg.

Subsystem: Citric acid cycle